AGORA2 Erysipelotrichaceae nov ERR1022369: Purine catabolism
Organism: Erysipelotrichaceae nov ERR1022369
10 reactions and 11 genes.

- 5-amino-1-(5-phospho-D-ribosyl)imidazole-4-carboxylate + H+ -> 5-amino-1-(5-phospho-D-ribosyl)imidazole + CO2 in the cytosol. 5aizc decarboxylase (EC 4.1.1.21), encoded by (unknown gene and ERR1022369.contigs.RAST.CDS.3525) or ERR1022369.contigs.RAST.CDS.3525.
- Adenosine + H2O -> Adenine + D-ribose in the cytosol. adenosine hydrolase (EC 3.2.2.8), encoded by ERR1022369.contigs.RAST.CDS.1073.
- 2-deoxyadenosine + phosphate <-> 2-Deoxy-D-ribose 1-phosphate + Adenine in the cytosol. Purine-Nucleoside Phosphorylase (Deoxyadenosine) (EC 2.4.2.1), encoded by ERR1022369.contigs.RAST.CDS.4232 or ERR1022369.contigs.RAST.CDS.1592 or ERR1022369.contigs.RAST.CDS.2534 or ERR1022369.contigs.RAST.CDS.3276.
- Deoxyguanosine + phosphate <-> 2-Deoxy-D-ribose 1-phosphate + Guanine in the cytosol. Purine-Nucleoside Phosphorylase (Deoxyguanosine) (EC 2.4.2.1, 2.4.2.4), encoded by ERR1022369.contigs.RAST.CDS.3276 or ERR1022369.contigs.RAST.CDS.2534 or ERR1022369.contigs.RAST.CDS.4232 or ERR1022369.contigs.RAST.CDS.1592.
- Deoxyinosine + phosphate <-> 2-Deoxy-D-ribose 1-phosphate + Hypoxanthine in the cytosol. Purine-Nucleoside Phosphorylase (Deoxyinosine) (EC 2.4.2.1, 2.4.2.4), encoded by ERR1022369.contigs.RAST.CDS.4232 or ERR1022369.contigs.RAST.CDS.1592 or ERR1022369.contigs.RAST.CDS.2534 or ERR1022369.contigs.RAST.CDS.3276.
- Inosine + phosphate <-> Hypoxanthine + alpha-D-Ribose 1-phosphate in the cytosol. Purine-Nucleoside Phosphorylase (Inosine) (EC 2.4.2.1, 2.4.2.15), encoded by ERR1022369.contigs.RAST.CDS.3276 or ERR1022369.contigs.RAST.CDS.2534 or ERR1022369.contigs.RAST.CDS.1592 or ERR1022369.contigs.RAST.CDS.4232.
- Guanosine + phosphate <-> Guanine + alpha-D-Ribose 1-phosphate in the cytosol. Purine-Nucleoside Phosphorylase (Guanosine) (EC 2.4.2.1, 2.4.2.15), encoded by ERR1022369.contigs.RAST.CDS.2534 or ERR1022369.contigs.RAST.CDS.3276 or ERR1022369.contigs.RAST.CDS.1592 or ERR1022369.contigs.RAST.CDS.4232.
- H2O + IMP -> Inosine + phosphate in the cytosol. 5-Nucleotidase (IMP) (EC 3.1.3.5, 3.1.3.99), encoded by ERR1022369.contigs.RAST.CDS.3637.
- Diphosphate + Xanthosine 5-phosphate <-> 5-Phospho-alpha-D-ribose 1-diphosphate + Xanthine in the cytosol. Xanthine phosphoribosyltransferase, reversible (EC 2.4.2.22, 2.4.2.8), encoded by ERR1022369.contigs.RAST.CDS.2836 or ERR1022369.contigs.RAST.CDS.1348.
- H2O + NAD+ + Xanthine -> H+ + NADH + Urate in the cytosol. Xanthine:NAD+ Oxidoreductase (EC 1.17.1.4), encoded by unknown gene and ERR1022369.contigs.RAST.CDS.2222 and ERR1022369.contigs.RAST.CDS.2223.

Genes: ERR1022369.contigs.RAST.CDS.3525, ERR1022369.contigs.RAST.CDS.1073, ERR1022369.contigs.RAST.CDS.3637, ERR1022369.contigs.RAST.CDS.4232, ERR1022369.contigs.RAST.CDS.1592, ERR1022369.contigs.RAST.CDS.2534, ERR1022369.contigs.RAST.CDS.3276, ERR1022369.contigs.RAST.CDS.2836, ERR1022369.contigs.RAST.CDS.1348, ERR1022369.contigs.RAST.CDS.2222, ERR1022369.contigs.RAST.CDS.2223